A KEGG organism pathway
Organism: Alistipes finegoldii (Prokaryotes > Bacteria > Bacteroidota > Alistipes)
Projected from a reference pathway through KEGG orthologs, so not all of it need apply to this organism.

Reaction sequence 1
Step 1: Pyruvate => (S)-2-Acetolactate. (S)-2-Acetolactate + CO2 <=> 2 Pyruvate (R00226, EC 2.2.1.6). Catalysed by acetolactate synthase I/II/III large subunit: Alfi_1458; acetolactate synthase I/III small subunit: Alfi_1459.
Step 2: (S)-2-Acetolactate <=> 3-Hydroxy-3-methyl-2-oxobutanoic acid (R05071, EC 1.1.1.86). Catalysed by ketol-acid reductoisomerase: Alfi_1460.
Step 3: 3-Hydroxy-3-methyl-2-oxobutanoic acid => (R)-2,3-Dihydroxy-3-methylbutanoate. (R)-2,3-Dihydroxy-3-methylbutanoate + NADP+ <=> 3-Hydroxy-3-methyl-2-oxobutanoic acid + NADPH + H+ (R04440, EC 1.1.1.86). Catalysed by ketol-acid reductoisomerase: Alfi_1460.
* Alternative to steps 2-3: (S)-2-Acetolactate => (R)-2,3-Dihydroxy-3-methylbutanoate. (R)-2,3-Dihydroxy-3-methylbutanoate + NADP+ <=> (S)-2-Acetolactate + NADPH + H+ (R04439, EC 1.1.1.86). Catalysed by ketol-acid reductoisomerase: Alfi_1460.
Step 4: (R)-2,3-Dihydroxy-3-methylbutanoate => 3-Methyl-2-oxobutanoic acid. (R)-2,3-Dihydroxy-3-methylbutanoate <=> 3-Methyl-2-oxobutanoic acid + H2O (R04441, EC 4.2.1.9). Catalysed by dihydroxy-acid dehydratase: Alfi_1457.
Step 5: 3-Methyl-2-oxobutanoic acid <=> L-Valine. L-Valine + 2-Oxoglutarate <=> 3-Methyl-2-oxobutanoic acid + L-Glutamate (R01214, EC 2.6.1.42). Catalysed by branched-chain amino acid aminotransferase: Alfi_1490.
Step 6: New starting compound: 2-Oxobutanoate => (S)-2-Aceto-2-hydroxybutanoate. Pyruvate + 2-Oxobutanoate <=> (S)-2-Aceto-2-hydroxybutanoate + CO2 (R08648, EC 2.2.1.6). Catalysed by acetolactate synthase I/II/III large subunit: Alfi_1458; acetolactate synthase I/III small subunit: Alfi_1459.
Step 7: (S)-2-Aceto-2-hydroxybutanoate <=> (R)-3-Hydroxy-3-methyl-2-oxopentanoate (R05069, EC 1.1.1.86). Catalysed by ketol-acid reductoisomerase: Alfi_1460.
Step 8: (R)-3-Hydroxy-3-methyl-2-oxopentanoate => (R)-2,3-Dihydroxy-3-methylpentanoate. (R)-2,3-Dihydroxy-3-methylpentanoate + NADP+ <=> (R)-3-Hydroxy-3-methyl-2-oxopentanoate + NADPH + H+ (R05068, EC 1.1.1.86). Catalysed by ketol-acid reductoisomerase: Alfi_1460.
Step 9: (R)-2,3-Dihydroxy-3-methylpentanoate => (S)-3-Methyl-2-oxopentanoic acid. (R)-2,3-Dihydroxy-3-methylpentanoate <=> (S)-3-Methyl-2-oxopentanoic acid + H2O (R05070, EC 4.2.1.9). Catalysed by dihydroxy-acid dehydratase: Alfi_1457.
Step 10: (S)-3-Methyl-2-oxopentanoic acid <=> L-Isoleucine. L-Isoleucine + 2-Oxoglutarate <=> (S)-3-Methyl-2-oxopentanoic acid + L-Glutamate (R02199, EC 2.6.1.42). Catalysed by branched-chain amino acid aminotransferase: Alfi_1490.

Reaction sequence 2
Step 1: L-Aspartate => 4-Phospho-L-aspartate. ATP + L-Aspartate <=> ADP + 4-Phospho-L-aspartate (R00480, EC 2.7.2.4). Catalysed by aspartate kinase: Alfi_0907.
Step 2: 4-Phospho-L-aspartate => L-Aspartate 4-semialdehyde. L-Aspartate 4-semialdehyde + Orthophosphate + NADP+ <=> 4-Phospho-L-aspartate + NADPH + H+ (R02291, EC 1.2.1.11). Catalysed by aspartate-semialdehyde dehydrogenase: Alfi_0902.
Step 3: L-Aspartate 4-semialdehyde => (2S,4S)-4-Hydroxy-2,3,4,5-tetrahydrodipicolinate. L-Aspartate 4-semialdehyde + Pyruvate <=> (2S,4S)-4-Hydroxy-2,3,4,5-tetrahydrodipicolinate + H2O (R10147, EC 4.3.3.7). Catalysed by 4-hydroxy-tetrahydrodipicolinate synthase: Alfi_2891.
Step 4: (2S,4S)-4-Hydroxy-2,3,4,5-tetrahydrodipicolinate => 2,3,4,5-Tetrahydrodipicolinate. 2,3,4,5-Tetrahydrodipicolinate + NAD+ + H2O <=> (2S,4S)-4-Hydroxy-2,3,4,5-tetrahydrodipicolinate + NADH + H+ (R04198, EC 1.17.1.8). Catalysed by 4-hydroxy-tetrahydrodipicolinate reductase: Alfi_3295. Alternatively: 2,3,4,5-Tetrahydrodipicolinate + NADP+ + H2O <=> (2S,4S)-4-Hydroxy-2,3,4,5-tetrahydrodipicolinate + NADPH + H+ (R04199, EC 1.17.1.8). Catalysed by 4-hydroxy-tetrahydrodipicolinate reductase: Alfi_3295.
Step 5: 2,3,4,5-Tetrahydrodipicolinate => LL-2,6-Diaminoheptanedioate. LL-2,6-Diaminoheptanedioate + 2-Oxoglutarate <=> 2,3,4,5-Tetrahydrodipicolinate + L-Glutamate + H2O (R07613, EC 2.6.1.83). Catalysed by LL-diaminopimelate aminotransferase: Alfi_3051.
Step 6: LL-2,6-Diaminoheptanedioate <=> meso-2,6-Diaminoheptanedioate (R02735, EC 5.1.1.7). Catalysed by diaminopimelate epimerase: Alfi_1957.
Step 7: meso-2,6-Diaminoheptanedioate => L-Lysine. meso-2,6-Diaminoheptanedioate <=> L-Lysine + CO2 (R00451, EC 4.1.1.20). Catalysed by diaminopimelate decarboxylase: Alfi_3178.

Reaction sequence 3
Step 1: 5-Phospho-alpha-D-ribose 1-diphosphate => 1-(5-Phospho-D-ribosyl)-ATP. 1-(5-Phospho-D-ribosyl)-ATP + Diphosphate <=> ATP + 5-Phospho-alpha-D-ribose 1-diphosphate (R01071, EC 2.4.2.17). Catalysed by ATP phosphoribosyltransferase: Alfi_2982.
Step 2: 1-(5-Phospho-D-ribosyl)-ATP => Phosphoribosyl-AMP. 1-(5-Phospho-D-ribosyl)-ATP + H2O <=> Phosphoribosyl-AMP + Diphosphate (R04035, EC 3.6.1.31). Catalysed by phosphoribosyl-AMP cyclohydrolase / phosphoribosyl-ATP pyrophosphohydrolase: Alfi_2975.
Step 3: Phosphoribosyl-AMP => 5-(5-Phospho-D-ribosylaminoformimino)-1-(5-phosphoribosyl)-imidazole-4-carboxamide. Phosphoribosyl-AMP + H2O <=> 5-(5-Phospho-D-ribosylaminoformimino)-1-(5-phosphoribosyl)-imidazole-4-carboxamide (R04037, EC 3.5.4.19). Catalysed by phosphoribosyl-AMP cyclohydrolase / phosphoribosyl-ATP pyrophosphohydrolase: Alfi_2975.
Step 4: 5-(5-Phospho-D-ribosylaminoformimino)-1-(5-phosphoribosyl)-imidazole-4-carboxamide <=> N-(5'-Phospho-D-1'-ribulosylformimino)-5-amino-1-(5''-phospho-D-ribosyl)-4-imidazolecarboxamide (R04640, EC 5.3.1.16). Catalysed by phosphoribosylformimino-5-aminoimidazole carboxamide ribotide isomerase: Alfi_2977.
Step 5: N-(5'-Phospho-D-1'-ribulosylformimino)-5-amino-1-(5''-phospho-D-ribosyl)-4-imidazolecarboxamide => D-erythro-1-(Imidazol-4-yl)glycerol 3-phosphate. N-(5'-Phospho-D-1'-ribulosylformimino)-5-amino-1-(5''-phospho-D-ribosyl)-4-imidazolecarboxamide + L-Glutamine <=> D-erythro-1-(Imidazol-4-yl)glycerol 3-phosphate + 1-(5'-Phosphoribosyl)-5-amino-4-imidazolecarboxamide + L-Glutamate (R04558, EC 4.3.2.10). Catalysed by imidazole glycerol-phosphate synthase subunit HisF: Alfi_2976; imidazole glycerol-phosphate synthase subunit HisH: Alfi_2978.
Step 6: D-erythro-1-(Imidazol-4-yl)glycerol 3-phosphate => 3-(Imidazol-4-yl)-2-oxopropyl phosphate. D-erythro-1-(Imidazol-4-yl)glycerol 3-phosphate <=> 3-(Imidazol-4-yl)-2-oxopropyl phosphate + H2O (R03457, EC 4.2.1.19). Catalysed by imidazoleglycerol-phosphate dehydratase / histidinol-phosphatase: Alfi_2979.
Step 7: 3-(Imidazol-4-yl)-2-oxopropyl phosphate => L-Histidinol phosphate. L-Histidinol phosphate + 2-Oxoglutarate <=> 3-(Imidazol-4-yl)-2-oxopropyl phosphate + L-Glutamate (R03243, EC 2.6.1.9). Catalysed by histidinol-phosphate aminotransferase: Alfi_2980.
Step 8: L-Histidinol phosphate => L-Histidinol. L-Histidinol phosphate + H2O <=> L-Histidinol + Orthophosphate (R03013, EC 3.1.3.15). Catalysed by imidazoleglycerol-phosphate dehydratase / histidinol-phosphatase: Alfi_2979.
Step 9: L-Histidinol => L-Histidinal. L-Histidinol + NAD+ <=> L-Histidinal + NADH + H+ (R03012, EC 1.1.1.23). Catalysed by histidinol dehydrogenase: Alfi_2981.
Step 10: L-Histidinal => L-Histidine. L-Histidinal + H2O + NAD+ <=> L-Histidine + NADH + H+ (R01163, EC 1.1.1.23). Catalysed by histidinol dehydrogenase: Alfi_2981.

Reaction sequence 4
Step 1: Glycerone phosphate <=> D-Glyceraldehyde 3-phosphate. D-Glyceraldehyde 3-phosphate <=> Glycerone phosphate (R01015, EC 5.3.1.1). Catalysed by triosephosphate isomerase (TIM): Alfi_1746.
Step 2: D-Glyceraldehyde 3-phosphate <=> 3-Phospho-D-glyceroyl phosphate. D-Glyceraldehyde 3-phosphate + Orthophosphate + NAD+ <=> 3-Phospho-D-glyceroyl phosphate + NADH + H+ (R01061, EC 1.2.1.12). Catalysed by glyceraldehyde 3-phosphate dehydrogenase (phosphorylating): Alfi_0608.
Step 3: 3-Phospho-D-glyceroyl phosphate <=> 3-Phospho-D-glycerate. ATP + 3-Phospho-D-glycerate <=> ADP + 3-Phospho-D-glyceroyl phosphate (R01512, EC 2.7.2.3). Catalysed by phosphoglycerate kinase: Alfi_1473.
Step 4: 3-Phospho-D-glycerate <=> 2-Phospho-D-glycerate. 2-Phospho-D-glycerate <=> 3-Phospho-D-glycerate (R01518, EC 5.4.2.11, 5.4.2.12). Catalysed by 2,3-bisphosphoglycerate-dependent phosphoglycerate mutase: Alfi_3239; 2,3-bisphosphoglycerate-independent phosphoglycerate mutase: Alfi_2953.
Step 5: 2-Phospho-D-glycerate <=> Phosphoenolpyruvate. 2-Phospho-D-glycerate <=> Phosphoenolpyruvate + H2O (R00658, EC 4.2.1.11). Catalysed by enolase 1/2/3: Alfi_1065.
Step 6: Phosphoenolpyruvate => Pyruvate. ATP + Pyruvate <=> ADP + Phosphoenolpyruvate (R00200, EC 2.7.1.40). Catalysed by pyruvate kinase: Alfi_0125.

Reaction sequence 5
Step 1: L-Aspartate => 4-Phospho-L-aspartate. Reaction R00480 (Alfi_0907), as in step 1 of reaction sequence 2.
Step 2: 4-Phospho-L-aspartate => L-Aspartate 4-semialdehyde. Reaction R02291 (Alfi_0902), as in step 2 of reaction sequence 2.
Step 3: L-Aspartate 4-semialdehyde => L-Homoserine. L-Homoserine + NAD+ <=> L-Aspartate 4-semialdehyde + NADH + H+ (R01773, EC 1.1.1.3). Catalysed by homoserine dehydrogenase: Alfi_3251. Alternatively: L-Homoserine + NADP+ <=> L-Aspartate 4-semialdehyde + NADPH + H+ (R01775, EC 1.1.1.3). Catalysed by homoserine dehydrogenase: Alfi_3251.
Step 4: L-Homoserine => O-Phospho-L-homoserine. ATP + L-Homoserine <=> ADP + O-Phospho-L-homoserine (R01771, EC 2.7.1.39). Catalysed by homoserine kinase: Alfi_1456.
Step 5: O-Phospho-L-homoserine => L-Threonine. O-Phospho-L-homoserine + H2O <=> L-Threonine + Orthophosphate (R01466, EC 4.2.3.1). Catalysed by threonine synthase: Alfi_1455.

Reaction sequence 6
Step 1: D-Fructose 6-phosphate + D-Glyceraldehyde 3-phosphate <=> D-Erythrose 4-phosphate + D-Xylulose 5-phosphate (R01067, EC 2.2.1.1). Catalysed by transketolase: Alfi_0409, Alfi_2423.
Step 2: D-Erythrose 4-phosphate + D-Fructose 6-phosphate <=> Sedoheptulose 7-phosphate + D-Glyceraldehyde 3-phosphate. Sedoheptulose 7-phosphate + D-Glyceraldehyde 3-phosphate <=> D-Erythrose 4-phosphate + D-Fructose 6-phosphate (R08575, EC 2.2.1.2). Catalysed by transaldolase: Alfi_0719.
Step 3: Sedoheptulose 7-phosphate + D-Glyceraldehyde 3-phosphate <=> D-Ribose 5-phosphate + D-Xylulose 5-phosphate (R01641, EC 2.2.1.1). Catalysed by transketolase: Alfi_0409, Alfi_2423.
Step 4: D-Xylulose 5-phosphate <=> D-Ribulose 5-phosphate. D-Ribulose 5-phosphate <=> D-Xylulose 5-phosphate (R01529, EC 5.1.3.1). Catalysed by ribulose-phosphate 3-epimerase: Alfi_2542.
Step 5: D-Ribulose 5-phosphate <=> D-Ribose 5-phosphate. D-Ribose 5-phosphate <=> D-Ribulose 5-phosphate (R01056, EC 5.3.1.6). Catalysed by ribose 5-phosphate isomerase B: Alfi_2504.

Reaction sequence 7
Step 1: Pyruvate => (R)-2-Methylmalate. Acetyl-CoA + Pyruvate + H2O <=> (R)-2-Methylmalate + CoA (R07399, EC 2.3.3.21). Catalysed by (R)-citramalate synthase: Alfi_1453.
Step 2: (R)-2-Methylmalate => 2-Methylmaleate. (R)-2-Methylmalate <=> 2-Methylmaleate + H2O (R03896, EC 4.2.1.35). Catalysed by 3-isopropylmalate/(R)-2-methylmalate dehydratase large subunit: Alfi_1451; 3-isopropylmalate/(R)-2-methylmalate dehydratase small subunit: Alfi_1452.
Step 3: 2-Methylmaleate => D-erythro-3-Methylmalate. 2-Methylmaleate + H2O <=> D-erythro-3-Methylmalate (R03898, EC 4.2.1.35). Catalysed by 3-isopropylmalate/(R)-2-methylmalate dehydratase large subunit: Alfi_1451; 3-isopropylmalate/(R)-2-methylmalate dehydratase small subunit: Alfi_1452.
Step 4: D-erythro-3-Methylmalate => 2-Oxobutanoate. 2-Oxobutanoate + CO2 + NADH + H+ <=> D-erythro-3-Methylmalate + NAD+ (R00994, EC 1.1.1.85). Catalysed by 3-isopropylmalate dehydrogenase: Alfi_1454.

Reaction sequence 8
Step 1: 3-Phospho-D-glycerate <=> 3-Phosphonooxypyruvate. 3-Phospho-D-glycerate + NAD+ <=> 3-Phosphonooxypyruvate + NADH + H+ (R01513, EC 1.1.1.95). Catalysed by D-3-phosphoglycerate dehydrogenase / 2-oxoglutarate reductase: Alfi_3274.
Step 2: 3-Phosphonooxypyruvate <=> O-Phospho-L-serine. O-Phospho-L-serine + 2-Oxoglutarate <=> 3-Phosphonooxypyruvate + L-Glutamate (R04173, EC 2.6.1.52). Catalysed by phosphoserine aminotransferase: Alfi_3275.
Step 3: O-Phospho-L-serine => L-Serine. O-Phospho-L-serine + H2O <=> L-Serine + Orthophosphate (R00582, EC 3.1.3.3). Catalysed by phosphoserine phosphatase: Alfi_2808.

Reaction sequence 9
Step 1: L-Glutamate => L-Glutamyl 5-phosphate. ATP + L-Glutamate <=> ADP + L-Glutamyl 5-phosphate (R00239, EC 2.7.2.11). Catalysed by glutamate 5-kinase: Alfi_0118.
Step 2: L-Glutamyl 5-phosphate => L-Glutamate 5-semialdehyde. L-Glutamate 5-semialdehyde + Orthophosphate + NADP+ <=> L-Glutamyl 5-phosphate + NADPH + H+ (R03313, EC 1.2.1.41). Catalysed by glutamate-5-semialdehyde dehydrogenase: Alfi_0119.
Step 3: L-Glutamate 5-semialdehyde => (S)-1-Pyrroline-5-carboxylate. L-Glutamate 5-semialdehyde <=> (S)-1-Pyrroline-5-carboxylate + H2O (R03314). Non-enzymatic.
Step 4: (S)-1-Pyrroline-5-carboxylate => L-Proline. L-Proline + NADP+ <=> (S)-1-Pyrroline-5-carboxylate + NADPH + H+ (R01251, EC 1.5.1.2). Catalysed by pyrroline-5-carboxylate reductase: Alfi_3287.

Reaction sequence 10 (genes listed for only part of it)
Step 1: L-Aspartate => 4-Phospho-L-aspartate. Reaction R00480 (Alfi_0907), as in step 1 of reaction sequence 2.
Step 2: 4-Phospho-L-aspartate => L-Aspartate 4-semialdehyde. Reaction R02291 (Alfi_0902), as in step 2 of reaction sequence 2.
Step 3: L-Aspartate 4-semialdehyde => (2S,4S)-4-Hydroxy-2,3,4,5-tetrahydrodipicolinate. Reaction R10147 (Alfi_2891), as in step 3 of reaction sequence 2.
Step 4: (2S,4S)-4-Hydroxy-2,3,4,5-tetrahydrodipicolinate => 2,3,4,5-Tetrahydrodipicolinate. Reaction R04198 (Alfi_3295), as in step 4 of reaction sequence 2. Alternatively: Reaction R04199 (Alfi_3295), as in step 4 of reaction sequence 2.
Step 5: 2,3,4,5-Tetrahydrodipicolinate => N-Succinyl-2-L-amino-6-oxoheptanedioate. Succinyl-CoA + 2,3,4,5-Tetrahydrodipicolinate + H2O <=> CoA + N-Succinyl-2-L-amino-6-oxoheptanedioate (R04365, EC 2.3.1.117). Catalysed by 2,3,4,5-tetrahydropyridine-2,6-dicarboxylate N-succinyltransferase: Alfi_0910.
Step 6: N-Succinyl-2-L-amino-6-oxoheptanedioate => N-Succinyl-LL-2,6-diaminoheptanedioate. N-Succinyl-LL-2,6-diaminoheptanedioate + 2-Oxoglutarate <=> N-Succinyl-2-L-amino-6-oxoheptanedioate + L-Glutamate (R04475, EC 2.6.1.17). Catalysed by acetylornithine/N-succinyldiaminopimelate aminotransferase: Alfi_1681.
Step 7: N-Succinyl-LL-2,6-diaminoheptanedioate => LL-2,6-Diaminoheptanedioate. Reaction R02734. No gene is listed for this step.
Step 8: LL-2,6-Diaminoheptanedioate => meso-2,6-Diaminoheptanedioate. Reaction R02735 (Alfi_1957), as in step 6 of reaction sequence 2.
Step 9: meso-2,6-Diaminoheptanedioate => L-Lysine. Reaction R00451 (Alfi_3178), as in step 7 of reaction sequence 2.

Reaction sequence 11 (genes listed for only part of it)
Step 1: L-Aspartate => 4-Phospho-L-aspartate. Reaction R00480 (Alfi_0907), as in step 1 of reaction sequence 2.
Step 2: 4-Phospho-L-aspartate => L-Aspartate 4-semialdehyde. Reaction R02291 (Alfi_0902), as in step 2 of reaction sequence 2.
Step 3: L-Aspartate 4-semialdehyde => L-Homoserine. Reaction R01773 (Alfi_3251), as in step 3 of reaction sequence 5. Alternatively: Reaction R01775 (Alfi_3251), as in step 3 of reaction sequence 5.
Step 4: L-Homoserine => O-Succinyl-L-homoserine. Succinyl-CoA + L-Homoserine <=> CoA + O-Succinyl-L-homoserine (R01777, EC 2.3.1.46). Catalysed by homoserine O-acetyltransferase/O-succinyltransferase: Alfi_3250.
Step 5: O-Succinyl-L-homoserine => L-Cystathionine. Reaction R03260. No gene is listed for this step.
Step 6: From the product of step 3: L-Homoserine => O-Phospho-L-homoserine. Reaction R01771 (Alfi_1456), as in step 4 of reaction sequence 5.
Step 7: O-Phospho-L-homoserine => L-Cystathionine. Reaction R13363. No gene is listed for this step.
Step 8: L-Cystathionine => L-Homocysteine. L-Cystathionine + H2O <=> L-Homocysteine + Ammonia + Pyruvate (R01286, EC 4.4.1.13). Catalysed by cysteine-S-conjugate beta-lyase: Alfi_3028.
Step 9: L-Homocysteine => L-Methionine. 5-Methyltetrahydrofolate + L-Homocysteine <=> Tetrahydrofolate + L-Methionine (R00946, EC 2.1.1.13). Catalysed by 5-methyltetrahydrofolate--homocysteine methyltransferase: Alfi_0414.

Reaction sequence 12 (genes listed for only part of it)
Step 1: L-Glutamate => N-Acetyl-L-glutamate. Reaction R00259. No gene is listed for this step.
Step 2: N-Acetyl-L-glutamate => N-Acetyl-L-glutamate 5-phosphate. ATP + N-Acetyl-L-glutamate <=> ADP + N-Acetyl-L-glutamate 5-phosphate (R02649, EC 2.7.2.8). Catalysed by acetylglutamate kinase: Alfi_1679.
Step 3: N-Acetyl-L-glutamate 5-phosphate => N-Acetyl-L-glutamate 5-semialdehyde. N-Acetyl-L-glutamate 5-semialdehyde + Orthophosphate + NADP+ <=> N-Acetyl-L-glutamate 5-phosphate + NADPH + H+ (R03443, EC 1.2.1.38). Catalysed by N-acetyl-gamma-glutamyl-phosphate reductase: Alfi_1682.
Step 4: N-Acetyl-L-glutamate 5-semialdehyde => N-Acetylornithine. N-Acetylornithine + 2-Oxoglutarate <=> N-Acetyl-L-glutamate 5-semialdehyde + L-Glutamate (R02283, EC 2.6.1.11). Catalysed by acetylornithine/N-succinyldiaminopimelate aminotransferase: Alfi_1681.
Step 5: N-Acetylornithine + Carbamoyl phosphate => N-Acetyl-L-citrulline. Reaction R07245. No gene is listed for this step.
Step 6: N-Acetyl-L-citrulline => L-Citrulline. N-Acetyl-L-citrulline + H2O <=> Acetate + L-Citrulline (R09107, EC 3.5.1.16). Catalysed by acetylornithine deacetylase: Alfi_1678.
Step 7: L-Citrulline + L-Aspartate => N-(L-Arginino)succinate. ATP + L-Citrulline + L-Aspartate <=> AMP + Diphosphate + N-(L-Arginino)succinate (R01954, EC 6.3.4.5). Catalysed by argininosuccinate synthase: Alfi_1683.
Step 8: N-(L-Arginino)succinate => L-Arginine + Fumarate. N-(L-Arginino)succinate <=> Fumarate + L-Arginine (R01086, EC 4.3.2.1). Catalysed by argininosuccinate lyase: Alfi_1677.

Reaction sequence 13 (genes listed for only part of it)
Step 1: Phosphoenolpyruvate + D-Erythrose 4-phosphate => 2-Dehydro-3-deoxy-D-arabino-heptonate 7-phosphate. Reaction R01826. No gene is listed for this step.
Step 2: 2-Dehydro-3-deoxy-D-arabino-heptonate 7-phosphate => 3-Dehydroquinate. 2-Dehydro-3-deoxy-D-arabino-heptonate 7-phosphate <=> 3-Dehydroquinate + Orthophosphate (R03083, EC 4.2.3.4). Catalysed by 3-dehydroquinate synthase: Alfi_2514.
Step 3: 3-Dehydroquinate => 3-Dehydroshikimate. 3-Dehydroquinate <=> 3-Dehydroshikimate + H2O (R03084, EC 4.2.1.10). Catalysed by 3-dehydroquinate dehydratase II: Alfi_0126.
Step 4: 3-Dehydroshikimate => Shikimate. Reaction R02413. No gene is listed for this step.
Step 5: Shikimate => Shikimate 3-phosphate. ATP + Shikimate <=> ADP + Shikimate 3-phosphate (R02412, EC 2.7.1.71). Catalysed by shikimate kinase: Alfi_2879.
Step 6: Shikimate 3-phosphate => 5-O-(1-Carboxyvinyl)-3-phosphoshikimate. Phosphoenolpyruvate + Shikimate 3-phosphate <=> Orthophosphate + 5-O-(1-Carboxyvinyl)-3-phosphoshikimate (R03460, EC 2.5.1.19). Catalysed by 3-phosphoshikimate 1-carboxyvinyltransferase: Alfi_0170.
Step 7: 5-O-(1-Carboxyvinyl)-3-phosphoshikimate => Chorismate. 5-O-(1-Carboxyvinyl)-3-phosphoshikimate <=> Chorismate + Orthophosphate (R01714, EC 4.2.3.5). Catalysed by chorismate synthase: Alfi_0171.

Reaction sequence 14
Step 1: Chorismate <=> Prephenate (R01715, EC 5.4.99.5). Catalysed by chorismate mutase: Alfi_1184.
Step 2: Prephenate => Phenylpyruvate. Prephenate <=> Phenylpyruvate + H2O + CO2 (R01373, EC 4.2.1.51). Catalysed by prephenate dehydratase: Alfi_1183.
Step 3: Phenylpyruvate => L-Phenylalanine. L-Phenylalanine + 2-Oxoglutarate <=> Phenylpyruvate + L-Glutamate (R00694, EC 2.6.1.1, 2.6.1.9). Catalysed by aspartate aminotransferase: Alfi_2055; histidinol-phosphate aminotransferase: Alfi_2980.

Reaction sequence 15
Step 1: Chorismate => Prephenate. Reaction R01715 (Alfi_1184), as in step 1 of reaction sequence 14.
Step 2: Prephenate => 3-(4-Hydroxyphenyl)pyruvate. Prephenate + NAD+ <=> 3-(4-Hydroxyphenyl)pyruvate + CO2 + NADH + H+ (R01728, EC 1.3.1.12). Catalysed by prephenate dehydrogenase: Alfi_0257.
Step 3: 3-(4-Hydroxyphenyl)pyruvate => L-Tyrosine. L-Tyrosine + 2-Oxoglutarate <=> 3-(4-Hydroxyphenyl)pyruvate + L-Glutamate (R00734, EC 2.6.1.1, 2.6.1.9). Catalysed by aspartate aminotransferase: Alfi_2055; histidinol-phosphate aminotransferase: Alfi_2980.

Reaction sequence 16 (genes listed for only part of it)
Step 1: D-Ribulose 5-phosphate + Formaldehyde <=> D-arabino-Hex-3-ulose 6-phosphate. Reaction R05338. No gene is listed for this step.
Step 2: D-arabino-Hex-3-ulose 6-phosphate <=> D-Fructose 6-phosphate. Reaction R05339. No gene is listed for this step.
Step 3: D-Fructose 6-phosphate <=> D-Fructose 1,6-bisphosphate. ATP + D-Fructose 6-phosphate <=> ADP + D-Fructose 1,6-bisphosphate (R00756, EC 2.7.1.11). Catalysed by 6-phosphofructokinase 1: Alfi_2224; ATP-dependent phosphofructokinase / diphosphate-dependent phosphofructokinase: Alfi_2910.
Step 4: D-Fructose 1,6-bisphosphate <=> D-Glyceraldehyde 3-phosphate. D-Fructose 1,6-bisphosphate <=> Glycerone phosphate + D-Glyceraldehyde 3-phosphate (R01068, EC 4.1.2.13). Catalysed by fructose-bisphosphate aldolase, class II: Alfi_1175; fructose-bisphosphate aldolase, class I: Alfi_3241.

Further reactions
* L-Methionine => S-Adenosyl-L-methionine. Orthophosphate + Diphosphate + S-Adenosyl-L-methionine <=> ATP + L-Methionine + H2O (R00177, EC 2.5.1.6). Catalysed by S-adenosylmethionine synthetase: Alfi_0396.
* Indoleglycerol phosphate => L-Tryptophan. L-Serine + Indoleglycerol phosphate <=> L-Tryptophan + D-Glyceraldehyde 3-phosphate + H2O (R02722, EC 4.2.1.20). Catalysed by tryptophan synthase beta chain: Alfi_3176.
* N-Acetylornithine => L-Ornithine. N-Acetylornithine + H2O <=> Acetate + L-Ornithine (R00669, EC 3.5.1.16). Catalysed by acetylornithine deacetylase: Alfi_1678.
* L-Arogenate => L-Phenylalanine. L-Arogenate <=> L-Phenylalanine + H2O + CO2 (R00691, EC 4.2.1.51). Catalysed by prephenate dehydratase: Alfi_1183.
* D-Ribose 5-phosphate => 5-Phospho-alpha-D-ribose 1-diphosphate. ATP + D-Ribose 5-phosphate <=> AMP + 5-Phospho-alpha-D-ribose 1-diphosphate (R01049, EC 2.7.6.1). Catalysed by ribose-phosphate pyrophosphokinase: Alfi_2822.
* Pyruvate => Oxaloacetate. ATP + Pyruvate + HCO3- <=> ADP + Orthophosphate + Oxaloacetate (R00344, EC 6.4.1.1). Catalysed by pyruvate carboxylase subunit B: Alfi_2971.
* 3-Methyl-2-oxobutanoic acid => alpha-Isopropylmalate. alpha-Isopropylmalate + CoA <=> Acetyl-CoA + 3-Methyl-2-oxobutanoic acid + H2O (R01213, EC 2.3.3.13). Catalysed by 2-isopropylmalate synthase: Alfi_1450.
* alpha-Isopropylmalate => (2R,3S)-3-Isopropylmalate. (2R,3S)-3-Isopropylmalate <=> alpha-Isopropylmalate (R10170, EC 4.2.1.33). Catalysed by 3-isopropylmalate/(R)-2-methylmalate dehydratase large subunit: Alfi_1451; 3-isopropylmalate/(R)-2-methylmalate dehydratase small subunit: Alfi_1452.
* (2R,3S)-3-Isopropylmalate => 4-Methyl-2-oxopentanoate. (2R,3S)-3-Isopropylmalate + NAD+ <=> 4-Methyl-2-oxopentanoate + CO2 + NADH + H+ (R10052, EC 1.1.1.85). Catalysed by 3-isopropylmalate dehydrogenase: Alfi_1454.
* L-Aspartate <=> Oxaloacetate. L-Aspartate + 2-Oxoglutarate <=> Oxaloacetate + L-Glutamate (R00355, EC 2.6.1.1). Catalysed by aspartate aminotransferase: Alfi_2055.
* L-Aspartate => L-Asparagine. ATP + L-Aspartate + L-Glutamine + H2O <=> AMP + Diphosphate + L-Asparagine + L-Glutamate (R00578, EC 6.3.5.4). Catalysed by asparagine synthase (glutamine-hydrolysing): Alfi_1461.
* L-Glutamate => L-Glutamine. ATP + L-Glutamate + Ammonia <=> ADP + Orthophosphate + L-Glutamine (R00253, EC 6.3.1.2). Catalysed by glutamine synthetase: Alfi_2391.
* L-Glutamine => L-Glutamate. 2 L-Glutamate + NADP+ <=> L-Glutamine + 2-Oxoglutarate + NADPH + H+ (R00114, EC 1.4.1.13). Catalysed by glutamate synthase (NADPH) small chain: Alfi_0861.
* Glycine <=> L-Serine. 5,10-Methylenetetrahydrofolate + Glycine + H2O <=> Tetrahydrofolate + L-Serine (R00945, EC 2.1.2.1). Catalysed by glycine hydroxymethyltransferase: Alfi_3069.
* L-Serine => Pyruvate. L-Serine <=> Pyruvate + Ammonia (R00220, EC 4.3.1.17). Catalysed by L-serine dehydratase: Alfi_2052.
* (S)-1-Pyrroline-5-carboxylate => L-Proline. L-Proline + NAD+ <=> (S)-1-Pyrroline-5-carboxylate + NADH + H+ (R01248, EC 1.5.1.2). Catalysed by pyrroline-5-carboxylate reductase: Alfi_3287.
* O-Acetyl-L-serine => S-Sulfo-L-cysteine. O-Acetyl-L-serine + Thiosulfate <=> S-Sulfo-L-cysteine + Acetate (R03132, EC 2.5.1.144). Catalysed by S-sulfo-L-cysteine synthase (O-acetyl-L-serine-dependent): Alfi_2104.
* L-Histidinol => L-Histidine. L-Histidinol + 2 NAD+ + H2O <=> L-Histidine + 2 NADH + 2 H+ (R01158, EC 1.1.1.23). Catalysed by histidinol dehydrogenase: Alfi_2981.
* L-Leucine <=> 4-Methyl-2-oxopentanoate. L-Leucine + 2-Oxoglutarate <=> 4-Methyl-2-oxopentanoate + L-Glutamate (R01090, EC 2.6.1.42). Catalysed by branched-chain amino acid aminotransferase: Alfi_1490.

This pathway is Biosynthesis of amino acids - Alistipes finegoldii.
KEGG pathway afd01230
Class: Pathway map

This map presents a modular architecture of the biosynthesis pathways of twenty amino acids, which may be viewed as consisting of the core part and its extensions. The core part is the KEGG module for conversion of three-carbon compounds from glyceraldehyde-3P to pyruvate, together with the pathways around serine and glycine. This KEGG module is the most conserved one in the KEGG MODULE database and is found in almost all the completely sequenced genomes. The extensions are the pathways containing the reaction modules RM001, RM033, RM032, and RM002 for biosynthesis of branched-chain amino acids (left) and basic amino acids (bottom), and the pathways for biosynthesis of histidine and aromatic amino acids (top right). It is interesting to note that the so-called essential amino acids that cannot be synthesized in human and other organisms generally appear in these extensions. Furthermore, the bottom extension of basic amino acids appears to be most divergent containing multiple pathways for lysine biosynthesis and multiple gene sets for arginine biosynthesis.

Modules complete in this genome
* Lysine biosynthesis, DAP aminotransferase pathway, aspartate => lysine (M00527)
* Valine/isoleucine biosynthesis, pyruvate => valine / 2-oxobutanoate => isoleucine (M00019)
* Serine biosynthesis, glycerate-3P => serine (M00020)
* Histidine biosynthesis, PRPP => histidine (M00026)
* Glycolysis, core module involving three-carbon compounds (M00002)
* PRPP biosynthesis, ribose-5P => PRPP (M00005)
* Pentose phosphate pathway, non-oxidative phase, fructose-6P => ribose-5P (M00007)
* Proline biosynthesis, glutamate => proline (M00015)
* Threonine biosynthesis, aspartate => homoserine => threonine (M00018)
* Isoleucine biosynthesis, pyruvate => 2-oxobutanoate (M00535)
* Leucine biosynthesis, 2-oxoisovalerate => 2-oxoisocaproate (M00432)
